One subsystem of iJB785_no_zero_flux (pnnl-predictive-phenomics/syn_bmca), a genome-scale metabolic model of an organism or community that the file does not name: 1 reaction.
The model file names no subsystems; reactions are grouped by the subsystem or pathway that their identifiers have in BiGG, VMH, KEGG or MetaCyc, so a group may be only a fragment of its pathway.

Boundary reactions, cytosol, enters the system: Amylose.

Subsystem: Intracellular source/sink